A KEGG organism pathway
Organism: Thiothrix litoralis (Prokaryotes > Bacteria > other Gammaproteobacteria > Thiothrix)
Projected from a reference pathway through KEGG orthologs, so not all of it need apply to this organism.
Only part of this genome's gene assignments is listed here. (part 6 of 7)

## Further reactions
Ubiquinone + NADH + H+ => Ubiquinol + NAD+. Ubiquinone + NADH + H+ + 4 H+ <=> Ubiquinol + NAD+ + 4 H+ (R11945, EC 7.1.1.2). Catalysed by NADH-quinone oxidoreductase subunit A: ndhC (J9253_11210); NADH-quinone oxidoreductase subunit B: J9253_10780, J9253_11205; NADH-quinone oxidoreductase subunit C: J9253_10785, J9253_11200; NADH-quinone oxidoreductase subunit D: J9253_10790, J9253_11195; NADH-quinone oxidoreductase subunit E: nuoE (J9253_11190); NADH-quinone oxidoreductase subunit F: nuoF (J9253_11185); NADH-quinone oxidoreductase subunit G: J9253_11180; NADH-quinone oxidoreductase subunit H: J9253_10775, nuoH (J9253_11175); NADH-quinone oxidoreductase subunit I: nuoI (J9253_11170); NADH-quinone oxidoreductase subunit J: J9253_11165; NADH-quinone oxidoreductase subunit K: nuoK (J9253_11160); NADH-quinone oxidoreductase subunit L: nuoL (J9253_11155); NADH-quinone oxidoreductase subunit M: J9253_11150, J9253_18035, J9253_18050, J9253_18055; NADH-quinone oxidoreductase subunit N: nuoN (J9253_11145).
D-Ribose 5-phosphate <=> 5-Phospho-alpha-D-ribose 1-diphosphate. ATP + D-Ribose 5-phosphate <=> AMP + 5-Phospho-alpha-D-ribose 1-diphosphate (R01049, EC 2.7.6.1). Catalysed by ribose-phosphate pyrophosphokinase: J9253_02235.
Thiosulfate <=> Sulfate. Thiosulfate + 5 H2O + 8 Ferricytochrome c <=> 2 Sulfate + 8 Ferrocytochrome c + 10 H+ (R10151). Catalysed by L-cysteine S-thiosulfotransferase: soxA (J9253_11365), soxA (J9253_15615); L-cysteine S-thiosulfotransferase: soxX (J9253_11370), soxX (J9253_15600); S-sulfosulfanyl-L-cysteine sulfohydrolase: soxB (J9253_18010); sulfur-oxidizing protein SoxY: J9253_13790, soxY (J9253_15605), soxY (J9253_15620); sulfur-oxidizing protein SoxZ: soxZ (J9253_15610), soxZ (J9253_15625).
Hydrogen sulfide <=> Sulfur. Hydrogen sulfide + 2 Ferricytochrome c <=> Sulfur + 2 Ferrocytochrome c + 2 H+ (R09499, EC 1.8.2.3). Catalysed by sulfide dehydrogenase [flavocytochrome c] flavoprotein chain: J9253_20680.
2-Oxoadipate <=> Glutaryl-CoA. 2-Oxoadipate + CoA + NAD+ <=> Glutaryl-CoA + CO2 + NADH + H+ (R01933, EC 1.2.1.-). Catalysed by dihydrolipoyl dehydrogenase: lpdA; 2-oxoglutarate dehydrogenase E2 component (dihydrolipoamide succinyltransferase): odhB.
Malonyl-[acyl-carrier protein] + Hexadecanoyl-[acp] <=> 3-Oxostearoyl-[acp]. Hexadecanoyl-[acp] + Malonyl-[acyl-carrier protein] <=> 3-Oxostearoyl-[acp] + Acyl-carrier protein + CO2 (R07762, EC 2.3.1.179). Catalysed by 3-oxoacyl-[acyl-carrier-protein] synthase II: fabF.
3-Oxostearoyl-[acp] <=> (3R)-3-Hydroxyoctadecanoyl-[acyl-carrier protein]. 3-Oxostearoyl-[acp] + NADPH + H+ <=> (3R)-3-Hydroxyoctadecanoyl-[acyl-carrier protein] + NADP+ (R07763, EC 1.1.1.100). Catalysed by 3-oxoacyl-[acyl-carrier protein] reductase: J9253_00145, fabG, J9253_13325.
(3R)-3-Hydroxyoctadecanoyl-[acyl-carrier protein] <=> (2E)-Octadecenoyl-[acp]. (3R)-3-Hydroxyoctadecanoyl-[acyl-carrier protein] <=> (2E)-Octadecenoyl-[acp] + H2O (R07764, EC 2.3.1.-, 4.2.1.-). Catalysed by 3-hydroxyacyl-[acyl-carrier-protein] dehydratase: fabZ.
(2E)-Octadecenoyl-[acp] <=> Octadecanoyl-[acyl-carrier protein]. (2E)-Octadecenoyl-[acp] + NADH + H+ <=> Octadecanoyl-[acyl-carrier protein] + NAD+ (R07765, EC 1.3.1.9). Catalysed by enoyl-[acyl-carrier protein] reductase I: J9253_13150.
CoA <=> Acyl-carrier protein. CoA + Apo-[acyl-carrier protein] <=> Adenosine 3',5'-bisphosphate + Acyl-carrier protein (R01625, EC 2.7.8.7, 2.7.8.-). Catalysed by holo-[acyl-carrier protein] synthase: J9253_10010; 4'-phosphopantetheinyl transferase: J9253_15880.
Pantetheine 4'-phosphate <=> Dephospho-CoA. Dephospho-CoA + H2O <=> Pantetheine 4'-phosphate + AMP (R03036, EC 3.6.1.9). Catalysed by nucleoside triphosphate diphosphatase: mazG (J9253_14355).
(R)-3-Hydroxybutanoyl-CoA <=> Poly-beta-hydroxybutyrate. n (R)-3-Hydroxybutanoyl-CoA <=> Poly-beta-hydroxybutyrate + n CoA (R04254, EC 2.3.1.304). Catalysed by poly[(R)-3-hydroxyalkanoate] polymerase subunit PhaC: phaC (J9253_02610), phaC (J9253_04795), J9253_12435; poly[(R)-3-hydroxyalkanoate] polymerase subunit PhaE: phaE (J9253_12440).
Propanoyl-CoA <=> Propanoyl phosphate. Propanoyl-CoA + Orthophosphate <=> Propanoyl phosphate + CoA (R00921, EC 2.3.1.8). Catalysed by phosphate acetyltransferase: pta.
Propanoyl-CoA <=> 2-Methylacetoacetyl-CoA. Propanoyl-CoA + Acetyl-CoA <=> CoA + 2-Methylacetoacetyl-CoA (R00927, EC 2.3.1.16). Catalysed by acetyl-CoA acyltransferase: J9253_13375.
2,5-Dichloro-4-oxohex-2-enedioate <=> 2,5-Dichloro-carboxymethylenebut-2-en-4-olide. 2,5-Dichloro-carboxymethylenebut-2-en-4-olide + H2O <=> 2,5-Dichloro-4-oxohex-2-enedioate (R06835, EC 3.1.1.45). Catalysed by carboxymethylenebutenolidase: J9253_14320.
Fumarate <=> L-Aspartate. L-Aspartate <=> Fumarate + Ammonia (R00490, EC 4.3.1.1). Catalysed by aspartate ammonia-lyase: J9253_00705.
L-Glutamate <=> L-Glutamine. L-Glutamine + H2O <=> L-Glutamate + Ammonia (R00256, EC 6.3.5.5). Catalysed by carbamoyl-phosphate synthase large subunit: carB; carbamoyl-phosphate synthase small subunit: carA.
L-Glutamate <=> D-Glutamate (R00260, EC 5.1.1.3). Catalysed by glutamate racemase: murI (J9253_01010).
2-Oxoglutarate <=> L-Glutamate. 2 L-Glutamate + NADP+ <=> L-Glutamine + 2-Oxoglutarate + NADPH + H+ (R00114, EC 1.4.1.13). Catalysed by glutamate synthase (NADPH) large chain: gltB; glutamate synthase (NADPH) small chain: J9253_06155, J9253_10795.
(4R)-4-Hydroxy-2-oxoglutarate <=> L-erythro-4-Hydroxyglutamate. L-erythro-4-Hydroxyglutamate + 2-Oxoglutarate <=> (4R)-4-Hydroxy-2-oxoglutarate + L-Glutamate (R05052, EC 2.6.1.1). Catalysed by aspartate aminotransferase: J9253_06965.
Glyoxylate <=> Glycolate. Glycolate + Acceptor <=> Glyoxylate + Reduced acceptor (R00476, EC 1.1.99.14). Catalysed by glycolate dehydrogenase FAD-linked subunit: J9253_02340; glycolate dehydrogenase FAD-binding subunit: glcE; glycolate dehydrogenase iron-sulfur subunit: glcF.
L-Serine + Glyoxylate <=> Glycine + Hydroxypyruvate. L-Serine + Pyruvate <=> Hydroxypyruvate + L-Alanine (R00585, EC 2.6.1.51). Catalysed by alanine-glyoxylate transaminase / serine-glyoxylate transaminase / serine-pyruvate transaminase: J9253_03385, J9253_15270.
Ammonia <=> Hydroxylamine. Ammonia + NAD+ + H2O <=> Hydroxylamine + NADH + H+ (R00143, EC 1.7.99.1). Catalysed by nitrite reductase (NO-forming) / hydroxylamine reductase: J9253_20755.
Acetate <=> Acetyl adenylate. ATP + Acetate <=> Diphosphate + Acetyl adenylate (R00316, EC 6.2.1.1). Catalysed by acetyl-CoA synthetase: acs.
Acetyl adenylate <=> Acetyl-CoA. Acetyl adenylate + CoA <=> AMP + Acetyl-CoA (R00236, EC 6.2.1.1). Catalysed by acetyl-CoA synthetase: acs.
Acetaldehyde <=> Acetate. Acetaldehyde + NADP+ + H2O <=> Acetate + NADPH + H+ (R00711, EC 1.2.1.-). Catalysed by aldehyde dehydrogenase: J9253_13685.
Pyruvate <=> (R)-Lactate. (R)-Lactate + NAD+ <=> Pyruvate + NADH + H+ (R00704, EC 1.1.1.28). Catalysed by D-lactate dehydrogenase (quinone): dld (J9253_16525).
L-Cysteate <=> 3-Sulfopyruvate. L-Cysteate + 2-Oxoglutarate <=> 3-Sulfopyruvate + L-Glutamate (R02433, EC 2.6.1.1). Catalysed by aspartate aminotransferase: J9253_06965.
D-Alanine <=> D-Alanyl-D-alanine. ATP + 2 D-Alanine <=> ADP + Orthophosphate + D-Alanyl-D-alanine (R01150, EC 6.3.2.4). Catalysed by D-alanine-D-alanine ligase: J9253_01730.
3-Sulfinylpyruvate <=> 3-Sulfino-L-alanine. 3-Sulfino-L-alanine + 2-Oxoglutarate <=> 3-Sulfinylpyruvate + L-Glutamate (R02619, EC 2.6.1.1). Catalysed by aspartate aminotransferase: J9253_06965.
L-Cysteine + [Enzyme]-cysteine <=> [Enzyme]-S-sulfanylcysteine. [Enzyme]-cysteine + L-Cysteine <=> [Enzyme]-S-sulfanylcysteine + L-Alanine (R07460, EC 2.8.1.7). Catalysed by cysteine desulfurase: nifS (J9253_07465), J9253_12025.
Pyruvate <=> (R)-Lactate. (R)-Lactate + Quinone <=> Pyruvate + Hydroquinone (R11591, EC 1.1.5.12). Catalysed by D-lactate dehydrogenase (quinone): dld.
Mercaptopyruvate <=> L-Cysteine. L-Cysteine + 2-Oxoglutarate <=> Mercaptopyruvate + Glutamate (R00896, EC 2.6.1.1). Catalysed by aspartate aminotransferase: J9253_06965.
Oxaloacetate <=> Phosphoenolpyruvate. Diphosphate + Oxaloacetate <=> Orthophosphate + Phosphoenolpyruvate + CO2 (R00346, EC 4.1.1.38). Catalysed by phosphoenolpyruvate carboxykinase (diphosphate): J9253_16855.
Phosphoenolpyruvate <=> Pyruvate. Nucleoside triphosphate + Pyruvate <=> NDP + Phosphoenolpyruvate (R02320, EC 2.7.1.40). Catalysed by pyruvate kinase: J9253_08880, pyk.
Oxaloacetate <=> L-Aspartate. L-Aspartate + H2O + Oxygen <=> Oxaloacetate + Ammonia + Hydrogen peroxide (R00357, EC 1.4.3.16). Catalysed by L-aspartate oxidase: nadB.
2-Oxoglutarate <=> Succinyl-CoA. 2-Oxoglutarate + CoA + NAD+ <=> Succinyl-CoA + CO2 + NADH + H+ (R08549, EC 1.2.1.105). Catalysed by 2-oxoglutarate dehydrogenase E1 component: J9253_03150, J9253_08005; dihydrolipoyl dehydrogenase: lpdA; 2-oxoglutarate dehydrogenase E2 component (dihydrolipoamide succinyltransferase): odhB.
5'-Methylthioadenosine <=> 5'-S-Methyl-5'-thioinosine. 5'-Methylthioadenosine + H2O <=> 5'-S-Methyl-5'-thioinosine + Ammonia (R09660, EC 3.5.4.31). Catalysed by 5-methylthioadenosine/S-adenosylhomocysteine deaminase: J9253_04420.
5'-S-Methyl-5'-thioinosine <=> S-Methyl-5-thio-D-ribose 1-phosphate. 5'-S-Methyl-5'-thioinosine + Orthophosphate <=> Hypoxanthine + S-Methyl-5-thio-D-ribose 1-phosphate (R09668, EC 2.4.2.44). Catalysed by 5'-methylthioinosine phosphorylase: J9253_03375.
D-Phenylalanine <=> Phenylpyruvate. D-Phenylalanine + H2O + Quinone <=> Phenylpyruvate + Ammonia + Hydroquinone (R01374, EC 1.4.5.1). Catalysed by D-amino-acid dehydrogenase: J9253_07210.
L-Phenylalanine <=> 2-Phenylacetamide. L-Phenylalanine + Oxygen <=> 2-Phenylacetamide + CO2 (R00698, EC 1.11.1.21). Catalysed by catalase-peroxidase: katG (J9253_11015).
4-Coumaryl alcohol <=> p-Hydroxyphenyl lignin (R04007, EC 1.11.1.21). Catalysed by catalase-peroxidase: katG.
Coniferyl alcohol <=> Guaiacyl lignin (R02596, EC 1.11.1.21). Catalysed by catalase-peroxidase: katG.
Sinapyl alcohol <=> Syringyl lignin (R03919, EC 1.11.1.21). Catalysed by catalase-peroxidase: katG.
Itaconate <=> Itaconyl-CoA. ATP + Itaconate + CoA <=> ADP + Orthophosphate + Itaconyl-CoA (R02404, EC 6.2.1.5). Catalysed by succinyl-CoA synthetase alpha subunit: sucD; succinyl-CoA synthetase beta subunit: sucC.
D-Fructose 6-phosphate <=> D-Fructose 1,6-bisphosphate. Diphosphate + D-Fructose 6-phosphate <=> Orthophosphate + D-Fructose 1,6-bisphosphate (R00764, EC 2.7.1.90). Catalysed by ATP-dependent phosphofructokinase / diphosphate-dependent phosphofructokinase: J9253_18145.
D-Ribulose 5-phosphate <=> D-Ribulose. ATP + D-Ribulose <=> ADP + D-Ribulose 5-phosphate (R01526, EC 2.7.1.47). Catalysed by D-ribulokinase: J9253_08105.
D-Ribulose <=> Ribitol. Ribitol + NAD+ <=> D-Ribulose + NADH + H+ (R01895, EC 1.1.1.56). Catalysed by ribitol 2-dehydrogenase: J9253_06360.
GTP <=> GMP. GTP + H2O <=> GMP + Diphosphate (R00426, EC 3.6.1.9). Catalysed by nucleoside triphosphate diphosphatase: mazG.
GTP <=> Guanosine 3'-diphosphate 5'-triphosphate. ATP + GTP <=> AMP + Guanosine 3'-diphosphate 5'-triphosphate (R00429, EC 2.7.6.5). Catalysed by GTP pyrophosphokinase: J9253_16845; GTP diphosphokinase / guanosine-3',5'-bis(diphosphate) 3'-diphosphatase: J9253_14990.
Guanosine 3'-diphosphate 5'-triphosphate <=> Guanosine 3',5'-bis(diphosphate). Guanosine 3'-diphosphate 5'-triphosphate + H2O <=> Guanosine 3',5'-bis(diphosphate) + Orthophosphate (R03409, EC 3.6.1.11, 3.6.1.40). Catalysed by exopolyphosphatase / guanosine-5'-triphosphate,3'-diphosphate pyrophosphatase: J9253_15000.
Guanosine 3',5'-bis(diphosphate) <=> GDP. Guanosine 3',5'-bis(diphosphate) + H2O <=> GDP + Diphosphate (R00336, EC 3.1.7.2). Catalysed by GTP diphosphokinase / guanosine-3',5'-bis(diphosphate) 3'-diphosphatase: J9253_14990.
GDP <=> GTP. GTP + Pyruvate <=> GDP + Phosphoenolpyruvate (R00430, EC 2.7.1.40). Catalysed by pyruvate kinase: J9253_08880, pyk.
GTP <=> 3',5'-Cyclic GMP. GTP <=> 3',5'-Cyclic GMP + Diphosphate (R00434, EC 4.6.1.1). Catalysed by adenylate cyclase: J9253_13125, J9253_18945.
Guanine <=> GMP. GMP + Diphosphate <=> Guanine + 5-Phospho-alpha-D-ribose 1-diphosphate (R01229, EC 2.4.2.8). Catalysed by hypoxanthine phosphoribosyltransferase: J9253_03370.
Xanthine <=> Xanthosine 5'-phosphate. Xanthosine 5'-phosphate + Diphosphate <=> Xanthine + 5-Phospho-alpha-D-ribose 1-diphosphate (R02142, EC 2.4.2.8). Catalysed by hypoxanthine phosphoribosyltransferase: J9253_03370.
Xanthosine 5'-phosphate <=> Xanthosine. Xanthosine 5'-phosphate + H2O <=> Xanthosine + Orthophosphate (R02719, EC 3.1.3.5). Catalysed by 5'/3'-nucleotidase: surE.
Xanthosine <=> Xanthine. Xanthosine + Orthophosphate <=> Xanthine + alpha-D-Ribose 1-phosphate (R02297, EC 2.4.2.1). Catalysed by purine/pyrimidine-nucleoside phosphorylase: J9253_09670.
dGTP <=> dGMP. dGTP + H2O <=> dGMP + Diphosphate (R01855, EC 3.6.1.-). Catalysed by XTP/dITP diphosphohydrolase: rdgB (J9253_18715).
dGTP <=> Deoxyguanosine. dGTP + H2O <=> Deoxyguanosine + Triphosphate (R01856, EC 3.1.5.1). Catalysed by dGTPase: J9253_09530.
Deoxyguanosine <=> dGMP. dGMP + H2O <=> Deoxyguanosine + Orthophosphate (R01968, EC 3.1.3.5). Catalysed by 5'/3'-nucleotidase: surE.
GTP <=> dGTP. GTP + Formate <=> dGTP + CO2 + H2O (R11633, EC 1.1.98.6). Catalysed by ribonucleoside-triphosphate reductase (formate): J9253_20530.
Dihydrofolate <=> Folate. Dihydrofolate + NAD+ <=> Folate + NADH + H+ (R02235, EC 1.5.1.3). Catalysed by dihydrofolate reductase: folA.
Folate <=> Tetrahydrofolate. Tetrahydrofolate + 2 NAD+ <=> Folate + 2 NADH + 2 H+ (R00937, EC 1.5.1.3). Catalysed by dihydrofolate reductase: folA.
Tetrahydrofolate <=> 10-Formyltetrahydrofolate. 10-Formyltetrahydrofolate + H2O <=> Formate + Tetrahydrofolate (R00944, EC 3.5.1.10). Catalysed by formyltetrahydrofolate deformylase: purU (J9253_18495).
Folinic acid <=> 5,10-Methenyltetrahydrofolate. ATP + Folinic acid + H+ <=> ADP + Orthophosphate + 5,10-Methenyltetrahydrofolate (R02301, EC 6.3.3.2). Catalysed by 5-formyltetrahydrofolate cyclo-ligase: J9253_12125.
Tetrahydrofolate <=> 10-Formyltetrahydrofolate. L-Methionyl-tRNA + 10-Formyltetrahydrofolate <=> Tetrahydrofolate + N-Formylmethionyl-tRNA (R03940, EC 2.1.2.9). Catalysed by methionyl-tRNA formyltransferase: fmt (J9253_16355).
Tetrahydrofolate <=> 5,10-Methenyltetrahydrofolate. 5'-Phosphoribosylglycinamide + 5,10-Methenyltetrahydrofolate + H2O <=> 5'-Phosphoribosyl-N-formylglycinamide + Tetrahydrofolate (R04326, EC 2.1.2.2). Catalysed by phosphoribosylglycinamide formyltransferase 1: purN.
Folate <=> Tetrahydrofolate. Tetrahydrofolate + 2 NADP+ <=> Folate + 2 NADPH + 2 H+ (R00940, EC 1.5.1.3). Catalysed by dihydrofolate reductase: folA.
Dihydrofolate <=> Folate. Dihydrofolate + NADP+ <=> Folate + NADPH + H+ (R02236, EC 1.5.1.3). Catalysed by dihydrofolate reductase: folA.
L-Methionine <=> Methanethiol. O-Acetyl-L-homoserine + Methanethiol <=> L-Methionine + Acetate (R00651, EC 2.5.1.49). Catalysed by O-acetylhomoserine (thiol)-lyase: J9253_19270.
Hydrogen sulfide <=> Thiosulfate. Thiosulfate + Menaquinol <=> Sulfite + Hydrogen sulfide + Menaquinone (R10149, EC 1.8.5.5). Catalysed by thiosulfate reductase / polysulfide reductase chain A: J9253_04310.
Thiosulfate <=> Sulfite. Thiosulfate + Cyanide ion <=> Sulfite + Thiocyanate (R01931, EC 2.8.1.1). Catalysed by thiosulfate sulfurtransferase: J9253_07335.
P1,P4-Bis(5'-adenosyl)tetraphosphate <=> ADP. P1,P4-Bis(5'-adenosyl)tetraphosphate + H2O <=> 2 ADP (R00125, EC 3.6.1.41). Catalysed by bis(5'-nucleosyl)-tetraphosphatase (symmetrical): J9253_14305.
Adenosine <=> Adenine. Adenosine + Orthophosphate <=> Adenine + alpha-D-Ribose 1-phosphate (R01561, EC 2.4.2.1). Catalysed by purine-nucleoside/S-methyl-5'-thioadenosine phosphorylase / adenosine deaminase: pgeF; purine/pyrimidine-nucleoside phosphorylase: J9253_09670.
ATP <=> AMP. ATP + H2O <=> AMP + Diphosphate (R00087, EC 3.6.1.9). Catalysed by nucleoside triphosphate diphosphatase: mazG.
ATP <=> 3',5'-Cyclic AMP. ATP <=> 3',5'-Cyclic AMP + Diphosphate (R00089, EC 4.6.1.1). Catalysed by adenylate cyclase: J9253_13125, J9253_18945.
3',5'-Cyclic AMP <=> AMP. 3',5'-Cyclic AMP + H2O <=> AMP (R00191, EC 3.1.4.53). Catalysed by 3',5'-cyclic-AMP phosphodiesterase: J9253_14545.
dATP <=> dADP. dATP + Pyruvate <=> dADP + Phosphoenolpyruvate (R01138, EC 2.7.1.40). Catalysed by pyruvate kinase: J9253_08880, pyk.
dADP <=> dAMP. ATP + dAMP <=> ADP + dADP (R01547, EC 2.7.4.3). Catalysed by adenylate kinase: adk.
dAMP <=> Deoxyadenosine. dAMP + H2O <=> Deoxyadenosine + Orthophosphate (R02088, EC 3.1.3.5). Catalysed by 5'/3'-nucleotidase: surE.
ATP <=> dATP. ATP + Formate <=> dATP + CO2 + H2O (R11634, EC 1.1.98.6). Catalysed by ribonucleoside-triphosphate reductase (formate): J9253_20530.
Sulfur <=> Hydrogen sulfide. 4 Sulfur + 4 H2O + Oxygen <=> 2 Hydrogen sulfide + 2 Sulfite (R07365, EC 1.13.11.55). Catalysed by sulfur oxygenase/reductase: J9253_07675.
Sulfite <=> Sulfate. Sulfite + Quinone + H2O <=> Sulfate + Hydroquinone (R11487, EC 1.8.5.6). Catalysed by sulfite dehydrogenase (quinone) subunit SoeA: J9253_16375; sulfite dehydrogenase (quinone) subunit SoeB: J9253_16380; sulfite dehydrogenase (quinone) subunit SoeC: J9253_16385.
L-Methionine <=> Methanethiol. L-Methionine + H2O <=> Methanethiol + Ammonia + 2-Oxobutanoate (R00654, EC 4.4.1.11). Catalysed by methionine-gamma-lyase: J9253_15240.
Cob(I)yrinate a,c diamide <=> Adenosyl cobyrinate a,c diamide. Cob(I)yrinate a,c diamide + ATP <=> Adenosyl cobyrinate a,c diamide + Triphosphate (R05220, EC 2.5.1.17). Catalysed by cob(I)alamin adenosyltransferase: cobO.
IMP <=> Hypoxanthine. IMP + Diphosphate <=> Hypoxanthine + 5-Phospho-alpha-D-ribose 1-diphosphate (R01132, EC 2.4.2.8). Catalysed by hypoxanthine phosphoribosyltransferase: J9253_03370.
Dimethylallyl diphosphate <=> tRNA containing 6-isopentenyladenosine. Dimethylallyl diphosphate + tRNA adenine <=> Diphosphate + tRNA containing 6-isopentenyladenosine (R01122, EC 2.5.1.75). Catalysed by tRNA dimethylallyltransferase: miaA (J9253_18775).
2-Oxobutanoate <=> Propanoyl-CoA. 2 Oxidized ferredoxin + 2-Oxobutanoate + CoA <=> 2 Reduced ferredoxin + Propanoyl-CoA + CO2 + 2 H+ (R01199, EC 1.2.7.1). Catalysed by pyruvate ferredoxin oxidoreductase alpha subunit: porA; pyruvate ferredoxin oxidoreductase beta subunit: J9253_04665; pyruvate ferredoxin oxidoreductase gamma subunit: J9253_04675.
D-Fructose <=> D-Fructose 6-phosphate. ATP + D-Fructose <=> ADP + D-Fructose 6-phosphate (R00760, EC 2.7.1.4). Catalysed by fructokinase: J9253_00755, J9253_06415, J9253_13895.
D-Fructose 1-phosphate <=> Glycerone phosphate. D-Fructose 1-phosphate <=> Glycerone phosphate + D-Glyceraldehyde (R02568, EC 4.1.2.13). Catalysed by fructose-bisphosphate aldolase, class I: J9253_10270; fructose-bisphosphate aldolase, class II: fba.
beta-D-Glucose <=> beta-D-Glucose 6-phosphate. ATP + beta-D-Glucose <=> ADP + beta-D-Glucose 6-phosphate (R01600, EC 2.7.1.2). Catalysed by glucokinase: glk.
CTP <=> CMP. CTP + H2O <=> CMP + Diphosphate (R00515, EC 3.6.1.9, 3.6.1.-). Catalysed by nucleoside triphosphate diphosphatase: mazG; nucleoside triphosphate pyrophosphatase: maf (J9253_09700).
CMP <=> Cytidine. CMP + H2O <=> Cytidine + Orthophosphate (R00511, EC 3.1.3.5). Catalysed by 5'/3'-nucleotidase: surE.
Cytidine <=> Cytosine. Cytidine + Orthophosphate <=> Cytosine + alpha-D-Ribose 1-phosphate (R02296, EC 2.4.2.2). Catalysed by purine/pyrimidine-nucleoside phosphorylase: J9253_09670.
CDP <=> CMP. ATP + CMP <=> ADP + CDP (R00512, EC 2.7.4.25). Catalysed by CMP/dCMP kinase: J9253_03110.
dCTP <=> dUTP. dCTP + H2O <=> dUTP + Ammonia (R02325, EC 3.5.4.13). Catalysed by dCTP deaminase: J9253_05650.
dUDP <=> dUMP. ATP + dUMP <=> ADP + dUDP (R02098, EC 2.7.4.9). Catalysed by dTMP kinase: J9253_05365.
dUTP <=> UTP. UTP + Formate <=> dUTP + CO2 + H2O (R11635, EC 1.1.98.6). Catalysed by ribonucleoside-triphosphate reductase (formate): J9253_20530.
CTP <=> dCTP. CTP + Formate <=> dCTP + CO2 + H2O (R11636, EC 1.1.98.6). Catalysed by ribonucleoside-triphosphate reductase (formate): J9253_20530.
L-Serine <=> 5,10-Methylenetetrahydromethanopterin. L-Serine + 5,6,7,8-Tetrahydromethanopterin <=> 5,10-Methylenetetrahydromethanopterin + Glycine + H2O (R09099, EC 2.1.2.1). Catalysed by glycine hydroxymethyltransferase: J9253_06590.
D-Glycerate <=> 2-Hydroxy-3-oxopropanoate. D-Glycerate + NAD+ <=> 2-Hydroxy-3-oxopropanoate + NADH + H+ (R01745, EC 1.1.1.60). Catalysed by 2-hydroxy-3-oxopropionate reductase: J9253_05300.
D-Glycerate <=> 2-Hydroxy-3-oxopropanoate. D-Glycerate + NADP+ <=> 2-Hydroxy-3-oxopropanoate + NADPH + H+ (R01747, EC 1.1.1.60). Catalysed by 2-hydroxy-3-oxopropionate reductase: J9253_05300.
Chitobiose <=> N-Acetyl-D-glucosamine. Chitobiose + H2O <=> 2 N-Acetyl-D-glucosamine (R00022, EC 3.2.1.52). Catalysed by beta-N-acetylhexosaminidase: nagZ (J9253_04810).
Uroporphyrinogen I <=> Coproporphyrinogen I. Uroporphyrinogen I <=> Coproporphyrinogen I + 4 CO2 (R04972, EC 4.1.1.37). Catalysed by uroporphyrinogen decarboxylase: hemE.
Heme <=> Heme O. Heme + H2O + trans,trans-Farnesyl diphosphate <=> Heme O + Diphosphate (R07411, EC 2.5.1.141). Catalysed by heme o synthase: J9253_17920.
Heme O <=> Heme A. Heme O + H2O + 2 Acceptor <=> Heme A + 2 Reduced acceptor (R07412, EC 1.17.99.9). Catalysed by heme a synthase: J9253_17860.
L-Proline <=> Hydroxyproline. L-Proline + 2-Oxoglutarate + Oxygen <=> Hydroxyproline + Succinate + CO2 (R01252, EC 1.14.11.2). Catalysed by prolyl 4-hydroxylase: J9253_15325, J9253_18990.
Hydroxyproline <=> L-1-Pyrroline-3-hydroxy-5-carboxylate. Hydroxyproline + NAD+ <=> L-1-Pyrroline-3-hydroxy-5-carboxylate + NADH + H+ (R03291, EC 1.5.1.2). Catalysed by pyrroline-5-carboxylate reductase: J9253_15570.
Hydroxyproline <=> L-1-Pyrroline-3-hydroxy-5-carboxylate. Hydroxyproline + NADP+ <=> L-1-Pyrroline-3-hydroxy-5-carboxylate + NADPH + H+ (R03293, EC 1.5.1.2). Catalysed by pyrroline-5-carboxylate reductase: J9253_15570.
alpha-D-Ribose 1-phosphate <=> D-Ribose 5-phosphate (R01057, EC 5.4.2.2). Catalysed by phosphoglucomutase: J9253_02015; phosphomannomutase / phosphoglucomutase: J9253_04845.
UMP <=> UTP. UTP + H2O <=> UMP + Diphosphate (R00662, EC 3.6.1.9, 3.6.1.-). Catalysed by nucleoside triphosphate diphosphatase: mazG; nucleoside triphosphate pyrophosphatase: maf.
UMP <=> Uridine. UMP + H2O <=> Uridine + Orthophosphate (R00963, EC 3.1.3.5). Catalysed by 5'/3'-nucleotidase: surE.
UMP <=> Uracil. UMP + Diphosphate <=> Uracil + 5-Phospho-alpha-D-ribose 1-diphosphate (R00966, EC 2.4.2.9). Catalysed by pyrimidine operon attenuation protein / uracil phosphoribosyltransferase: pyrR (J9253_14480).
Riboflavin <=> FMN. FMN + H2O <=> Riboflavin + Orthophosphate (R00548, EC 3.1.3.102). Catalysed by FMN hydrolase / 5-amino-6-(5-phospho-D-ribitylamino)uracil phosphatase: J9253_16840.
Thiamin diphosphate <=> Thiamin monophosphate. Thiamin diphosphate + H2O <=> Thiamin monophosphate + Orthophosphate (R00615, EC 3.6.1.-). Catalysed by ribosome biogenesis GTPase / thiamine phosphate phosphatase: rsgA.
Thiamin diphosphate <=> Thiamin triphosphate. Thiamin diphosphate + ADP <=> Thiamin triphosphate + AMP (R11319, EC 2.7.4.3). Catalysed by adenylate kinase: adk.
Inositol 1-phosphate <=> myo-Inositol. Inositol 1-phosphate + H2O <=> myo-Inositol + Orthophosphate (R01185, EC 3.1.3.25). Catalysed by myo-inositol-1(or 4)-monophosphatase: J9253_01005, J9253_06510.
Menaquinone <=> Menaquinol. Menaquinone + H+ + NADH <=> Menaquinol + NAD+ (R02964, EC 1.6.5.2). Catalysed by NAD(P)H dehydrogenase (quinone): J9253_13465; NAD(P)H dehydrogenase (quinone): wrbA (J9253_09855).
2-Polyprenyl-6-methoxyphenol <=> 2-Polyprenyl-6-methoxy-1,4-benzoquinone. 2-Polyprenyl-6-methoxyphenol + Oxygen <=> 2-Polyprenyl-6-methoxy-1,4-benzoquinone + H2O (R08773, EC 1.14.13.-). Catalysed by 2-octaprenyl-6-methoxyphenol hydroxylase: ubiH.
2-Polyprenyl-6-methoxy-1,4-benzoquinone <=> 2-Polyprenyl-3-methyl-6-methoxy-1,4-benzoquinone. 2-Polyprenyl-6-methoxy-1,4-benzoquinone + S-Adenosyl-L-methionine <=> 2-Polyprenyl-3-methyl-6-methoxy-1,4-benzoquinone + S-Adenosyl-L-homocysteine (R08774). Catalysed by demethylmenaquinone methyltransferase / 2-methoxy-6-polyprenyl-1,4-benzoquinol methylase: ubiE.
2-Polyprenyl-3-methyl-6-methoxy-1,4-benzoquinone <=> 2-Polyprenyl-3-methyl-5-hydroxy-6-methoxy-1,4-benzoquinone. 2-Polyprenyl-3-methyl-6-methoxy-1,4-benzoquinone + Reduced acceptor + Oxygen <=> 2-Polyprenyl-3-methyl-5-hydroxy-6-methoxy-1,4-benzoquinone + Acceptor + H2O (R08775, EC 1.14.13.-). Catalysed by 3-demethoxyubiquinol 3-hydroxylase: coq7.
Links Ubiquinol and Ubiquinone. 2 Ubiquinol + Oxygen + 4 H+ <=> 2 Ubiquinone + 2 H2O + 4 H+ (R11325, EC 7.1.1.7). Catalysed by cytochrome bd ubiquinol oxidase subunit I: J9253_06905, J9253_07665; cytochrome bd ubiquinol oxidase subunit II: J9253_03655, cydB (J9253_06900), J9253_07670.
meso-2,6-Diaminoheptanedioate <=> UDP-N-acetylmuramoyl-L-alanyl-gamma-D-glutamyl-meso-2,6-diaminopimelate. ATP + UDP-N-acetylmuramoyl-L-alanyl-D-glutamate + meso-2,6-Diaminoheptanedioate <=> ADP + Orthophosphate + UDP-N-acetylmuramoyl-L-alanyl-gamma-D-glutamyl-meso-2,6-diaminopimelate (R02788, EC 6.3.2.13). Catalysed by UDP-N-acetylmuramoyl-L-alanyl-D-glutamate--2,6-diaminopimelate ligase: J9253_01695.
UDP-N-acetylmuramoyl-L-alanyl-gamma-D-glutamyl-meso-2,6-diaminopimelate <=> UDP-N-acetylmuramoyl-L-alanyl-D-glutamyl-6-carboxy-L-lysyl-D-alanyl-D-alanine. ATP + UDP-N-acetylmuramoyl-L-alanyl-gamma-D-glutamyl-meso-2,6-diaminopimelate + D-Alanyl-D-alanine <=> ADP + Orthophosphate + UDP-N-acetylmuramoyl-L-alanyl-D-glutamyl-6-carboxy-L-lysyl-D-alanyl-D-alanine (R04617, EC 6.3.2.10). Catalysed by UDP-N-acetylmuramoyl-tripeptide--D-alanyl-D-alanine ligase: J9253_01700.
Undecaprenyl-diphospho-N-acetylmuramoyl-L-alanyl-D-glutamyl-meso-2,6-diaminopimeloyl-D-alanyl-D-alanine <=> Undecaprenyl-diphospho-N-acetylmuramoyl-(N-acetylglucosamine)-L-alanyl-D-glutamyl-meso-2,6-diaminopimeloyl-D-alanyl-D-alanine. Undecaprenyl-diphospho-N-acetylmuramoyl-L-alanyl-D-glutamyl-meso-2,6-diaminopimeloyl-D-alanyl-D-alanine + UDP-N-acetyl-alpha-D-glucosamine <=> Undecaprenyl-diphospho-N-acetylmuramoyl-(N-acetylglucosamine)-L-alanyl-D-glutamyl-meso-2,6-diaminopimeloyl-D-alanyl-D-alanine + UDP (R05032, EC 2.4.1.227). Catalysed by UDP-N-acetylglucosamine--N-acetylmuramyl-(pentapeptide) pyrophosphoryl-undecaprenol N-acetylglucosamine transferase: murG (J9253_01720).
UDP-glucose <=> D-Glucose 1-phosphate. UDP-glucose + H2O <=> UMP + D-Glucose 1-phosphate (R00287, EC 3.6.1.9). Catalysed by nucleoside triphosphate diphosphatase: mazG.
Sucrose <=> D-Fructose. Sucrose + Amylose <=> D-Fructose + Amylose (R01823, EC 2.4.1.4). Catalysed by amylosucrase: J9253_00595.
O-Succinyl-L-homoserine <=> L-Homocysteine. O-Succinyl-L-homoserine + Hydrogen sulfide <=> L-Homocysteine + Succinate (R01288, EC 2.5.1.-). Catalysed by O-succinylhomoserine sulfhydrylase: J9253_11500.
3-Hydroxyanthranilate <=> Cinnavalininate. 2 3-Hydroxyanthranilate + 4 Oxygen <=> Cinnavalininate + 2 Superoxide + 2 Hydrogen peroxide + 2 H+ (R02670, EC 1.11.1.21). Catalysed by catalase-peroxidase: katG.
Nicotinate D-ribonucleotide <=> Deamino-NAD+. Deamino-NAD+ + H2O <=> AMP + Nicotinate D-ribonucleotide (R03004, EC 3.6.1.9). Catalysed by nucleoside triphosphate diphosphatase: mazG.
Nicotinate D-ribonucleotide <=> Nicotinate D-ribonucleoside. Nicotinate D-ribonucleotide + H2O <=> Nicotinate D-ribonucleoside + Orthophosphate (R03346, EC 3.1.3.5). Catalysed by 5'/3'-nucleotidase: surE.
NAD+ <=> NADP+. ATP + NAD+ <=> ADP + NADP+ (R00104, EC 2.7.1.23). Catalysed by NAD+ kinase: J9253_06925.
NAD+ <=> Nicotinamide. NAD+ + Histone N6-acetyl-L-lysine + H2O <=> Nicotinamide + Histone-L-lysine + O-Acetyl-ADP-ribose + H+ (R10633, EC 2.3.1.286). Catalysed by NAD-dependent protein deacetylase/lipoamidase: cobB (J9253_01145), cobB (J9253_01210).

This pathway is Metabolic pathways - Thiothrix litoralis.
KEGG pathway tlo01100
